102611.3 (emmamglass/Bacterial_Pathogens_GENRE_Database): Glycerophospholipid metabolism
Organism: Helicobacter pylori J166
15 reactions and 10 genes.
The model file names no subsystems; reactions are grouped by the subsystem or pathway that their identifiers have in BiGG, VMH, KEGG or MetaCyc, so a group may be only a fragment of its pathway.
Identifiers like hmr:Hipma_0927 are KEGG genes, often of other species, which seem to stand in for this genome's matching genes.

1. Phosphatidylcholine phosphatidohydrolase, EC 3.1.4.4
   Lecithin + H2O <=> Choline + H+ + 1,2-diacyl-sn-glycerol 3-phosphate  (cytosol)
   Genes: hmr:Hipma_0927

2. CTP:phosphatidate cytidyltransferase, EC 2.7.7.41
   1,2-diacyl-sn-glycerol 3-phosphate + CTP <=> CDP-diacylglycerol + PPi  (cytosol)
   Genes: hpyb:HPOKI102_01385

3. CDPdiacylglycerol:sn-glycerol-3-phosphate 3-phosphatidyltransferase, EC 2.7.8.5
   Glycerol-3-phosphate + CDP-diacylglycerol <=> CMP + H+ + Phosphatidylglycerophosphate  (cytosol)
   Genes: hen:HPSNT_02315

4. Phosphatidylglycerophosphate phosphohydrolase, EC 3.1.3.27
   Phosphatidylglycerophosphate + H2O <=> Phosphatidylglycerol + Phosphate  (cytosol)
   Genes: hpl:HPB8_944

5. cardiolipin synthase, EC 2.7.8.-
   2 Phosphatidylglycerol <=> Glycerol + Cardiolipin  (cytosol)
   Genes: acit:HPK19_19135

6. CDPdiacylglycerol phosphatidylhydrolase, EC 3.6.1.26
   H2O + CDP-diacylglycerol <=> CMP + 2 H+ + 1,2-diacyl-sn-glycerol 3-phosphate  (cytosol)
   Genes: hcn:HPB14_02325

7. Phosphatidylethanolamine phosphatidohydrolase, EC 3.1.4.4
   Phosphatidylethanolamine + H2O <=> H+ + Aminoethanol + 1,2-diacyl-sn-glycerol 3-phosphate  (cytosol)
   Genes: hmr:Hipma_0927

8. 1.1.1.8-RXN, EC 1.1.1.94
   NAD + Glycerol-3-phosphate <=> NADH + H+ + Glycerone-phosphate  (cytosol)
   Genes: hhq:HPSH169_04890

9. Glycerol-3-Phosphate Dehydrogenase (Nad(P)+)-(Nadp), EC 1.1.1.94
   NADP + Glycerol-3-phosphate <=> NADPH + H+ + Glycerone-phosphate  (cytosol)
   Genes: hhq:HPSH169_04890

10. Phsophatidyl-L-serine carboxy-lyase, EC 4.1.1.65
   H+ + ps_BS <=> CO2 + Phosphatidylethanolamine  (cytosol)
   Genes: lbj:LBJ_1632 or hpi:hp908_1361

11. Phosphatidylethanolamine 2-acylhydrolase, EC 3.1.1.4
   H2O + Phosphatidylethanolamine <=> L-2-Lysophosphatidylethanolamine + Carboxylic acid + H+  (cytosol)
   Genes: hpi:hp908_0497

12. Phosphatidylserine 1-acylhydrolase, EC 3.1.1.32
   H2O + ps_BS <=> 2-Acyl-sn-glycero-3-phosphoserine + Carboxylic acid + H+  (cytosol)
   Genes: hpi:hp908_0497

13. Phosphatidylethanolamine 1-acylhydrolase, EC 3.1.1.32
   H2O + Phosphatidylethanolamine <=> L-1-Lysophosphatidylethanolamine + Carboxylic acid + H+  (cytosol)
   Genes: hpi:hp908_0497

14. Phosphatidylcholine 2-acylhydrolase, EC 3.1.1.4
   H2O + Lecithin <=> Fatty acid + H+ + 2-Lysolecithin  (cytosol)
   Genes: hpi:hp908_0497

15. Phosphatidylcholine 1-acylhydrolase, EC 3.1.1.32
   H2O + Lecithin <=> 3-Lysolecithin + H+ + Fatty acid  (cytosol)
   Genes: hpi:hp908_0497

Genes: hpl:HPB8_944, hpyb:HPOKI102_01385, hmr:Hipma_0927, hhq:HPSH169_04890, lbj:LBJ_1632, hpi:hp908_1361, hen:HPSNT_02315, hcn:HPB14_02325, acit:HPK19_19135, hpi:hp908_0497